B_fragilis_NCTC9343 (cumbof/muODE): guanosine ribonucleotides de novo biosynthesis
Organism: an organism or community that the file does not name
19 reactions and 5 genes.

- ATP + 2'-Deoxy-5-hydroxymethylcytidine-5'-diphosphate <-> ADP + 2'-Deoxy-5-hydroxymethylcytidine-5'-triphosphate in the cytosol. ATP:2'-deoxy-5-hydroxymethylcytidine-5'-diphosphate phosphotransferase (EC 2.7.4.6), encoded by NC_003228_3_3670. KEGG R00139; MetaNetX MNXR106405.
- ATP + UDP <-> ADP + UTP in the cytosol. ATP:UDP phosphotransferase (EC 2.7.4.6), encoded by NC_003228_3_3670. KEGG R00156; MetaNetX MNXR101935.
- ATP + GDP <-> ADP + GTP in the cytosol. ATP:GDP phosphotransferase (EC 2.7.4.6), encoded by NC_003228_3_3670. KEGG R00330; MetaNetX MNXR96119.
- ATP + NDP <-> ADP + NTP in the cytosol. ATP:nucleoside-diphosphate phosphotransferase (EC 2.7.4.6), encoded by NC_003228_3_3670. KEGG R00331; MetaNetX MNXR106478.
- ATP + CDP <-> ADP + CTP in the cytosol. ATP:CDP phosphotransferase (EC 2.7.4.6), encoded by NC_003228_3_3670. KEGG R00570; MetaNetX MNXR101936.
- ATP + IDP <-> ADP + ITP in the cytosol. ATP:IDP phosphotransferase (EC 2.7.4.6), encoded by NC_003228_3_3670. KEGG R00722; MetaNetX MNXR101941.
- H2O + NAD + IMP <-> H+ + NADH + XMP in the cytosol. IMP:NAD+ oxidoreductase (EC 1.1.1.205), encoded by NC_003228_3_3279 or NC_003228_3_3821. KEGG R01130; MetaNetX MNXR100830.
- ATP + NH3 + XMP -> 3 H+ + AMP + PPi + GMP in the cytosol. Xanthosine-5'-phosphate:ammonia ligase (AMP-forming) (EC 6.3.5.2), encoded by NC_003228_3_847. KEGG R01230; MetaNetX MNXR100383.
- H+ + ATP + GMP <-> ADP + GDP in the cytosol. ATP:GMP phosphotransferase (EC 2.7.4.8), encoded by NC_003228_3_3436. KEGG R00332; MetaNetX MNXR100144.
- H2O + ATP + L-Glutamine + XMP -> 3 H+ + AMP + PPi + L-Glutamate + GMP in the cytosol. Xanthosine-5'-phosphate:L-glutamine amido-ligase (AMP-forming) (EC 6.3.5.2), encoded by NC_003228_3_847. KEGG R01231; MetaNetX MNXR100384.
- ATP + dADP <-> ADP + dATP in the cytosol. ATP:dADP phosphotransferase (EC 2.7.4.6), encoded by NC_003228_3_3670. KEGG R01137; MetaNetX MNXR101940.
- H+ + ATP + dGMP <-> ADP + dGDP in the cytosol. ATP:(d)GMP phosphotransferase (EC 2.7.4.8), encoded by NC_003228_3_3436. KEGG R02090; MetaNetX MNXR97320.
- ATP + dGDP <-> ADP + dGTP in the cytosol. ATP:dGDP phosphotransferase (EC 2.7.4.6), encoded by NC_003228_3_3670. KEGG R01857; MetaNetX MNXR96118.
- ATP + dTDP <-> ADP + TTP in the cytosol. ATP:dTDP phosphotransferase (EC 2.7.4.6), encoded by NC_003228_3_3670. KEGG R02093; MetaNetX MNXR101937.
- ATP + dCDP <-> ADP + dCTP in the cytosol. ATP:dCDP phosphotransferase (EC 2.7.4.6), encoded by NC_003228_3_3670. KEGG R02326; MetaNetX MNXR101939.
- ATP + dUDP <-> ADP + dUTP in the cytosol. ATP:dUDP phosphotransferase (EC 2.7.4.6), encoded by NC_003228_3_3670. KEGG R02331; MetaNetX MNXR101938.
- ATP + dIDP <-> ADP + dITP in the cytosol. ATP:dIDP phosphotransferase (EC 2.7.4.6), encoded by NC_003228_3_3670. KEGG R03530; MetaNetX MNXR101934.
- H2O + NAD + 6-Thioinosine 5'-monophosphate <-> H+ + NADH + 6-Thioxanthine 5'-monophosphate in the cytosol. 6-thioinosine 5'-monophosphate:NAD+ oxidoreductase (EC 1.1.1.205), encoded by NC_003228_3_3279 or NC_003228_3_3821. KEGG R08240; MetaNetX MNXR95106.
- H2O + ATP + L-Glutamine + 6-Thioxanthine 5'-monophosphate -> 3 H+ + AMP + PPi + L-Glutamate + 6-Thioguanosine monophosphate in the cytosol. 6-thioxanthine 5'-monophosphate:L-glutamine amido-ligase (AMP-forming) (EC 6.3.5.2), encoded by NC_003228_3_847. KEGG R08244; MetaNetX MNXR95107.

Genes: NC_003228_3_3670, NC_003228_3_3436, NC_003228_3_3279, NC_003228_3_3821, NC_003228_3_847